blankName (saracardoso/Metabolic_Models): Leukotriene metabolism (part 2 of 2)
Organism: Homo sapiens
169 reactions and 205 genes.

- 5-oxo-12(R)-hydroxy-eicosa-(2E,8E,10E,14Z)-tetraenoyl-CoA + H2O -> 3(S),12(R)-dihydroxy-5-oxo-eicosa-(8E,10E,14Z)-trienoyl-CoA in the mitochondria. MAR01163 (EC 4.2.1.17), encoded by HADHA and EHHADH and ECHS1. PMID 7649996.
- 3(S),12(R)-dihydroxy-5-oxo-eicosa-(8E,10E,14Z)-trienoyl-CoA + NAD+ -> 3,5-dioxo-12(R)-hydroxy-eicosa-(8E,10E,14Z)-trienoyl-CoA + H+ + NADH in the mitochondria. MAR01165 (EC 1.1.1.35, 1.1.1.211), encoded by HSD17B10 and HADHA and HADH. PMID 7649996.
- 3,5-dioxo-12(R)-hydroxy-eicosa-(8E,10E,14Z)-trienoyl-CoA + CoA -> 3-oxo-10(R)-hydroxy-octadeca-(6E,8E,12Z)-trienoyl-CoA + acetyl-CoA in the mitochondria. MAR01167 (EC 2.3.1.16, 1.1.1.211), encoded by HADHA and HADHB and ACAA2. PMID 7649996.
- 3-oxo-10(R)-hydroxy-octadeca-(6E,8E,12Z)-trienoyl-CoA + H2O -> 3-oxo-10(R)-hydroxy-octadeca-(6E,8E,12Z)-trienoate + CoA + H+ in the mitochondria. MAR01170 (EC 3.1.2.2), encoded by ACOT7 or ACOT2 or BAAT or ACOT4 or ACOT1 or ACOT6. PMID 11673457.
- 5-oxo-12(R)-hydroxy-eicosa-(8E,10E,14Z)-trienoyl-CoA + O2 -> 5-oxo-12(R)-hydroxy-eicosa-(2E,8E,10E,14Z)-tetraenoyl-CoA + H2O2 in the peroxisome. MAR01162 (EC 1.3.3.6), encoded by ACOX3 or ACOX1. PMID 7649996.
- 5-oxo-12(R)-hydroxy-eicosa-(2E,8E,10E,14Z)-tetraenoyl-CoA + H2O -> 3(S),12(R)-dihydroxy-5-oxo-eicosa-(8E,10E,14Z)-trienoyl-CoA in the peroxisome. MAR01164 (EC 4.2.1.17), encoded by HADHA and EHHADH and ECI1 and ECI2. PMID 7649996.
- 3(S),12(R)-dihydroxy-5-oxo-eicosa-(8E,10E,14Z)-trienoyl-CoA + NAD+ -> 3,5-dioxo-12(R)-hydroxy-eicosa-(8E,10E,14Z)-trienoyl-CoA + H+ + NADH in the peroxisome. MAR01166 (EC 1.1.1.35, 1.1.1.211), encoded by ACAA1 and EHHADH and HSD17B4. PMID 7649996.
- 3,5-dioxo-12(R)-hydroxy-eicosa-(8E,10E,14Z)-trienoyl-CoA + CoA -> 3-oxo-10(R)-hydroxy-octadeca-(6E,8E,12Z)-trienoyl-CoA + acetyl-CoA in the peroxisome. MAR01168 (EC 2.3.1.16), encoded by ACAA1 and MYO5B. PMID 7649996.
- 3-oxo-10(R)-hydroxy-octadeca-(6E,8E,12Z)-trienoyl-CoA + H2O -> 3-oxo-10(R)-hydroxy-octadeca-(6E,8E,12Z)-trienoate + CoA + H+ in the peroxisome. MAR01171 (EC 3.1.2.2), encoded by ACOT7 or ACOT2 or BAAT or ACOT4 or ACOT1 or ACOT6. PMID 11673457.
- 5-oxo-(6E)-12-epi-LTB4 <-> 5-oxo-12-HETE in the cytosol. MAR01186, no gene assigned. PMID 1326548, 7929234.
- 5-oxo-(6E)-12-epi-LTB4 + H+ + NADPH <-> 6-trans-12-epi-LTB4 + NADP+ in the cytosol. MAR01190 (EC 1.1.1.184), encoded by DHRS4 or CBR1 or CBR3. PMID 9694844.
- 5-oxo-(6E)-12-epi-LTB4 + H+ + NADPH <-> 6-trans-12-epi-LTB4 + NADP+ in the mitochondria. MAR01191 (EC 1.1.1.184), encoded by DHRS4 or CBR1 or CBR3. PMID 9694844.
- 5-oxo-(6E)-12-epi-LTB4 + H+ + NADPH <-> 6-trans-12-epi-LTB4 + NADP+ in the peroxisome. MAR01192 (EC 1.1.1.184), encoded by DHRS4 or CBR1 or CBR3. PMID 9694844.
- 5-oxo-(6E)-12-epi-LTB4 + H+ + NADPH <-> 6,7-dihydro-5-oxo-12-epi-LTB4 + NADP+ in the cytosol. MAR01193 (EC 1.14.14.1), encoded by CYP3A43 or CYP2D6 or CYP3A5 or CYP2C18 or CYP2E1 or CYP2J2 or CYP19A1 or CYP1B1 or CYP2C9 or CYP2C8 or CYP1A1 or CYP1A2 or CYP4B1 or CYP2U1 or CYP3A4 or CYP3A7 or CYP2C19 or CYP2S1 or CYP4F11 or CYP4Z1 or CYP4F12 or CYP4X1 or CYP4F8 or CYP2B6 or CYP2F1 or CYP2A13 or CYP2A7 or CYP2A6 or CYP3A7-CYP3A51P. PMID 9694844.
- 6,7-dihydro-12-epi-LTB4 + NADP+ <-> 6,7-dihydro-5-oxo-12-epi-LTB4 + H+ + NADPH in the cytosol. MAR01197, no gene assigned.
- 5-oxo-12(S)-hydroxy-eicosa-(8E,10E,14Z)-trienoyl-CoA + AMP + PPi <-> 6,7-dihydro-5-oxo-12-epi-LTB4 + ATP + CoA in the cytosol. MAR01200 (EC 6.2.1.3), encoded by ACSL4 or ACSBG1 or ACSL3 or ACSBG2 or SLC27A2 or ACSL1 or ACSL6 or ACSL5 or MEIKIN. PMID 9784915.
- 5-oxo-(6E)-12-epi-LTB4 + H+ + NADPH <-> 6,7-dihydro-5-oxo-12-epi-LTB4 + NADP+ in the mitochondria. MAR01194 (EC 1.14.14.1), encoded by CYP3A43 or CYP2D6 or CYP3A5 or CYP2C18 or CYP2E1 or CYP2J2 or CYP19A1 or CYP1B1 or CYP2C9 or CYP2C8 or CYP1A1 or CYP1A2 or CYP4B1 or CYP2U1 or CYP3A4 or CYP3A7 or CYP2C19 or CYP2S1 or CYP4F11 or CYP4Z1 or CYP4F12 or CYP4X1 or CYP4F8 or CYP2B6 or CYP2F1 or CYP2A13 or CYP2A7 or CYP2A6 or CYP3A7-CYP3A51P. PMID 9694844.
- 6,7-dihydro-12-epi-LTB4 + NADP+ <-> 6,7-dihydro-5-oxo-12-epi-LTB4 + H+ + NADPH in the mitochondria. MAR01198, no gene assigned.
- 5-oxo-12(S)-hydroxy-eicosa-(8E,10E,14Z)-trienoyl-CoA + AMP + PPi <-> 6,7-dihydro-5-oxo-12-epi-LTB4 + ATP + CoA in the mitochondria. MAR01201 (EC 6.2.1.3), encoded by ACSL4 or ACSBG1 or ACSL3 or ACSBG2 or SLC27A2 or ACSL1 or ACSL6 or ACSL5 or MEIKIN. PMID 9784915.
- 5-oxo-(6E)-12-epi-LTB4 + H+ + NADPH <-> 6,7-dihydro-5-oxo-12-epi-LTB4 + NADP+ in the endoplasmic reticulum. MAR01195 (EC 1.14.14.1), encoded by CYP3A43 or CYP2D6 or CYP3A5 or CYP2C18 or CYP2E1 or CYP2J2 or CYP19A1 or CYP1B1 or CYP2C9 or CYP2C8 or CYP1A1 or CYP1A2 or CYP4B1 or CYP2U1 or CYP3A4 or CYP3A7 or CYP2C19 or CYP2S1 or CYP4F11 or CYP4Z1 or CYP4F12 or CYP4X1 or CYP4F8 or CYP2B6 or CYP2F1 or CYP2A13 or CYP2A7 or CYP2A6 or CYP3A7-CYP3A51P. PMID 9694844.
- 5-oxo-12(S)-hydroxy-eicosa-(8E,10E,14Z)-trienoyl-CoA + AMP + PPi <-> 6,7-dihydro-5-oxo-12-epi-LTB4 + ATP + CoA in the endoplasmic reticulum. MAR01202 (EC 6.2.1.3), encoded by ACSL4 or ACSBG1 or ACSL3 or ACSBG2 or SLC27A2 or ACSL1 or ACSL6 or ACSL5 or MEIKIN. PMID 9784915.
- 5-oxo-(6E)-12-epi-LTB4 + H+ + NADPH <-> 6,7-dihydro-5-oxo-12-epi-LTB4 + NADP+ in the peroxisome. MAR01196 (EC 1.14.14.1), encoded by CYP3A43 or CYP2D6 or CYP3A5 or CYP2C18 or CYP2E1 or CYP2J2 or CYP19A1 or CYP1B1 or CYP2C9 or CYP2C8 or CYP1A1 or CYP1A2 or CYP4B1 or CYP2U1 or CYP3A4 or CYP3A7 or CYP2C19 or CYP2S1 or CYP4F11 or CYP4Z1 or CYP4F12 or CYP4X1 or CYP4F8 or CYP2B6 or CYP2F1 or CYP2A13 or CYP2A7 or CYP2A6 or CYP3A7-CYP3A51P. PMID 9694844.
- 6,7-dihydro-12-epi-LTB4 + NADP+ <-> 6,7-dihydro-5-oxo-12-epi-LTB4 + H+ + NADPH in the peroxisome. MAR01199, no gene assigned.
- 5-oxo-12(S)-hydroxy-eicosa-(8E,10E,14Z)-trienoyl-CoA + AMP + PPi <-> 6,7-dihydro-5-oxo-12-epi-LTB4 + ATP + CoA in the peroxisome. MAR01203 (EC 6.2.1.3), encoded by ACSL4 or ACSBG1 or ACSL3 or ACSBG2 or SLC27A2 or ACSL1 or ACSL6 or ACSL5 or MEIKIN. PMID 9784915.
- 5-oxo-12(S)-hydroxy-eicosa-(8E,10E,14Z)-trienoyl-CoA + O2 -> 5-oxo-12(S)-hydroxy-eicosa-(2E,8E,10E,14Z)-tetraenoyl-CoA + H2O2 in the mitochondria. MAR01204 (EC 1.3.3.6), encoded by ACOX3 or ACOX1. PMID 7649996.
- 5-oxo-12(S)-hydroxy-eicosa-(2E,8E,10E,14Z)-tetraenoyl-CoA + H2O -> 3(S),12(S)-dihydroxy-5-oxo-eicosa-(8E,10E,14Z)-trienoyl-CoA in the mitochondria. MAR01206 (EC 4.2.1.17), encoded by HADHA and EHHADH and ECHS1. PMID 7649996.
- 3(S),12(S)-dihydroxy-5-oxo-eicosa-(8E,10E,14Z)-trienoyl-CoA + NAD+ -> 3,5-dioxo-12(S)-hydroxy-eicosa-(8E,10E,14Z)-trienoyl-CoA + H+ + NADH in the mitochondria. MAR01208 (EC 1.1.1.35, 1.1.1.211), encoded by HSD17B10 and HADHA and HADH. PMID 7649996.
- 3,5-dioxo-12(S)-hydroxy-eicosa-(8E,10E,14Z)-trienoyl-CoA + CoA -> 3-oxo-10(S)-hydroxy-octadeca-(6E,8E,12Z)-trienoyl-CoA + acetyl-CoA in the mitochondria. MAR01210 (EC 2.3.1.16, 1.1.1.211), encoded by HADHA and HADHB and ACAA2. PMID 7649996.
- 3-oxo-10(S)-hydroxy-octadeca-(6E,8E,12Z)-trienoyl-CoA + H2O -> 3-oxo-10(S)-hydroxy-octadeca-(6E,8E,12Z)-trienoate + CoA + H+ in the mitochondria. MAR01212 (EC 3.1.2.2), encoded by ACOT7 or ACOT2 or BAAT or ACOT4 or ACOT1 or ACOT6. PMID 11673457.
- 5-oxo-12(S)-hydroxy-eicosa-(8E,10E,14Z)-trienoyl-CoA + O2 -> 5-oxo-12(S)-hydroxy-eicosa-(2E,8E,10E,14Z)-tetraenoyl-CoA + H2O2 in the peroxisome. MAR01205 (EC 1.3.3.6), encoded by ACOX3 or ACOX1. PMID 7649996.
- 5-oxo-12(S)-hydroxy-eicosa-(2E,8E,10E,14Z)-tetraenoyl-CoA + H2O -> 3(S),12(S)-dihydroxy-5-oxo-eicosa-(8E,10E,14Z)-trienoyl-CoA in the peroxisome. MAR01207 (EC 4.2.1.17), encoded by HADHA and EHHADH and ECI1 and ECI2. PMID 7649996.
- 3(S),12(S)-dihydroxy-5-oxo-eicosa-(8E,10E,14Z)-trienoyl-CoA + NAD+ -> 3,5-dioxo-12(S)-hydroxy-eicosa-(8E,10E,14Z)-trienoyl-CoA + H+ + NADH in the peroxisome. MAR01209 (EC 1.1.1.35, 1.1.1.211), encoded by ACAA1 and EHHADH and HSD17B4. PMID 7649996.
- 3,5-dioxo-12(S)-hydroxy-eicosa-(8E,10E,14Z)-trienoyl-CoA + CoA -> 3-oxo-10(S)-hydroxy-octadeca-(6E,8E,12Z)-trienoyl-CoA + acetyl-CoA in the peroxisome. MAR01211 (EC 2.3.1.16), encoded by ACAA1 and MYO5B. PMID 7649996.
- 3-oxo-10(S)-hydroxy-octadeca-(6E,8E,12Z)-trienoyl-CoA + H2O -> 3-oxo-10(S)-hydroxy-octadeca-(6E,8E,12Z)-trienoate + CoA + H+ in the peroxisome. MAR01213 (EC 3.1.2.2), encoded by ACOT7 or ACOT2 or BAAT or ACOT4 or ACOT1 or ACOT6. PMID 11673457.
- 20-COOH-10,11-dihydro-LTB4 + NADP+ -> 20-COOH-LTB4 + H+ + NADPH in the mitochondria. MAR01245 (EC 1.1.1.184), encoded by DHRS4 or CBR1 or CBR3. PMID 9862787, 8847485.
- 20-COOH-LTB4 + 2 H+ + NADH -> 20-oxo-LTB4 + H2O + NAD+ in the mitochondria. MAR01133 (EC 1.2.1.3), encoded by ALDH3A2 or ALDH2 or ALDH1B1 or ALDH9A1 or ALDH7A1. PMID 9799565, 9862787, 11368003. Closed in the default model.
- 20-COOH-LTB4 + CoA + FAD + H2O + NAD+ -> 18-COOH-LTB4 + acetyl-CoA + FADH2 + H+ + NADH in the mitochondria. MAR01247, no gene assigned.
- 20-COOH-LTB4 + ATP + CoA <-> 20-CoA-20-oxo-LTB4 + AMP + PPi in the mitochondria. MAR01249 (EC 6.2.1.3), encoded by ACSL4 or ACSBG1 or ACSL3 or ACSBG2 or SLC27A2 or ACSL1 or ACSL6 or ACSL5 or MEIKIN. PMID 9784915.
- 20-CoA-20-oxo-LTB4 + O2 -> (18E)-20-oxo-20-CoA-LTB4 + H2O2 in the mitochondria. MAR01253 (EC 1.3.3.6), encoded by ACOX3 or ACOX1. PMID 12054595.
- (18E)-20-oxo-20-CoA-LTB4 + H2O -> 20-CoA-20-oxo-18r-hydroxy-LTB4 in the mitochondria. MAR01255 (EC 4.2.1.17), encoded by HADHA and EHHADH and ECHS1. PMID 12054595.
- 20-CoA-20-oxo-18r-hydroxy-LTB4 + NAD+ -> 18,20-dioxo-20-CoA-LTB4 + H+ + NADH in the mitochondria. MAR01257 (EC 1.1.1.35, 1.1.1.211), encoded by HSD17B10 and HADHA and HADH. PMID 12054595.
- 18,20-dioxo-20-CoA-LTB4 + CoA -> 18-CoA-18-oxo-dinor-LTB4 + acetyl-CoA in the mitochondria. MAR01259 (EC 2.3.1.16, 1.1.1.211), encoded by HADHA and HADHB and ACAA2. PMID 12054595.
- 18-CoA-18-oxo-dinor-LTB4 + H2O -> CoA + H+ + omega-carboxy-trinor-LTB4 in the mitochondria. MAR01261 (EC 3.1.2.2), encoded by ACOT7 or ACOT2 or BAAT or ACOT4 or ACOT1 or ACOT6. PMID 11673457.
- 20-COOH-10,11-dihydro-LTB4 + NADP+ -> 20-COOH-LTB4 + H+ + NADPH in the peroxisome. MAR01246 (EC 1.1.1.184), encoded by DHRS4 or CBR1 or CBR3. PMID 9862787, 8847485. Closed in the default model.
- 20-COOH-LTB4 + ATP + CoA <-> 20-CoA-20-oxo-LTB4 + AMP + PPi in the peroxisome. MAR01251 (EC 6.2.1.3), encoded by ACSL4 or ACSBG1 or ACSL3 or ACSBG2 or SLC27A2 or ACSL1 or ACSL6 or ACSL5 or MEIKIN. PMID 9784915.
- 20-CoA-20-oxo-LTB4 + O2 -> (18E)-20-oxo-20-CoA-LTB4 + H2O2 in the peroxisome. MAR01254 (EC 1.3.3.6), encoded by ACOX3 or ACOX1. PMID 12054595.
- (18E)-20-oxo-20-CoA-LTB4 + H2O -> 20-CoA-20-oxo-18r-hydroxy-LTB4 in the peroxisome. MAR01256 (EC 4.2.1.17), encoded by HADHA and EHHADH and ECI1 and ECI2. PMID 12054595.
- 20-CoA-20-oxo-18r-hydroxy-LTB4 + NAD+ -> 18,20-dioxo-20-CoA-LTB4 + H+ + NADH in the peroxisome. MAR01258 (EC 1.1.1.35, 1.1.1.211), encoded by ACAA1 and EHHADH and HSD17B4. PMID 12054595.
- 18,20-dioxo-20-CoA-LTB4 + CoA -> 18-CoA-18-oxo-dinor-LTB4 + acetyl-CoA in the peroxisome. MAR01260 (EC 2.3.1.16), encoded by ACAA1 and MYO5B. PMID 12054595.
- 18-CoA-18-oxo-dinor-LTB4 + H2O -> CoA + H+ + omega-carboxy-trinor-LTB4 in the peroxisome. MAR01262 (EC 3.1.2.2), encoded by ACOT7 or ACOT2 or BAAT or ACOT4 or ACOT1 or ACOT6. PMID 11673457.
- 20-COOH-LTB4 + ATP + CoA -> 20-CoA-20-oxo-LTB4 + AMP + PPi in the endoplasmic reticulum. MAR01250 (EC 6.2.1.3), encoded by ACSL4 or ACSBG1 or ACSL3 or ACSBG2 or SLC27A2 or ACSL1 or ACSL6 or ACSL5 or MEIKIN. PMID 9784915. Closed in the default model.
- 10,11-dihydro-LTB4-CoA + AMP + PPi -> 10,11-dihydro-LTB4 + ATP + CoA in the mitochondria. MAR01264 (EC 6.2.1.3), encoded by ACSL4 or ACSBG1 or ACSL3 or ACSBG2 or SLC27A2 or ACSL1 or ACSL6 or ACSL5 or MEIKIN. PMID 9784915. Closed in the default model.
- 10,11-dihydro-LTB4-CoA + AMP + PPi -> 10,11-dihydro-LTB4 + ATP + CoA in the endoplasmic reticulum. MAR01265 (EC 6.2.1.3), encoded by ACSL4 or ACSBG1 or ACSL3 or ACSBG2 or SLC27A2 or ACSL1 or ACSL6 or ACSL5 or MEIKIN. PMID 9784915. Closed in the default model.
- 10,11-dihydro-LTB4 + H+ + NADPH + O2 -> 20-OH-10,11-dihydro-LTB4 + H2O + NADP+ in the endoplasmic reticulum. MAR01235 (EC 1.14.13.30), encoded by CYP4F11 or CYP4F22 or CYP4F2 or CYP4F8 or CYP4F3. PMID 9862787, 8244977. Closed in the default model.
- 20-OH-10,11-dihydro-LTB4 + H+ + NADPH + O2 -> 10,11-dihydro-20-dihydroxy-LTB4 + H2O + NADP+ in the endoplasmic reticulum. MAR01237 (EC 1.14.13.30), encoded by CYP4F11 or CYP4F22 or CYP4F2 or CYP4F8 or CYP4F3. PMID 9862787, 8244977. Closed in the default model.
- 10,11-dihydro-20-dihydroxy-LTB4 + H+ + NADPH + O2 -> 10,11-dihydro-20-trihydroxy-LTB4 + H2O + NADP+ in the endoplasmic reticulum. MAR01239 (EC 1.14.13.30), encoded by CYP4F11 or CYP4F22 or CYP4F2 or CYP4F8 or CYP4F3. PMID 9862787, 8244977. Closed in the default model.
- 10,11-dihydro-LTB4-CoA + AMP + PPi -> 10,11-dihydro-LTB4 + ATP + CoA in the peroxisome. MAR01266 (EC 6.2.1.3), encoded by ACSL4 or ACSBG1 or ACSL3 or ACSBG2 or SLC27A2 or ACSL1 or ACSL6 or ACSL5 or MEIKIN. PMID 9784915. Closed in the default model.
- 10,11-dihydro-LTB4-CoA + O2 -> 5(S),12(R)-dihydroxy-eicosa-2,8-trans-6,14-cis-tetraenoyl-CoA + H2O2 in the mitochondria. MAR01270 (EC 1.3.3.6), encoded by ACOX3 or ACOX1. PMID 11368003, 9862787.
- 5(S),12(R)-dihydroxy-eicosa-2,8-trans-6,14-cis-tetraenoyl-CoA + H2O -> 3(S),5(S),12(R)-trihydroxy-eicosa-8-trans-6,14-cis-trienoyl-CoA in the mitochondria. MAR01272 (EC 4.2.1.17), encoded by HADHA and EHHADH and ECHS1. PMID 11368003, 9862787.
- 3(S),5(S),12(R)-trihydroxy-eicosa-8-trans-6,14-cis-trienoyl-CoA + NAD+ -> 3-oxo-5(S),12(R)-dihydroxy-eicosa-8-trans-6,14-cis-trienoyl-CoA + H+ + NADH in the mitochondria. MAR01274 (EC 1.1.1.35, 1.1.1.211), encoded by HSD17B10 and HADHA and HADH. PMID 11368003, 9862787.
- 3-oxo-5(S),12(R)-dihydroxy-eicosa-8-trans-6,14-cis-trienoyl-CoA + CoA -> 3(S),10(R)-OH-octadeca-6-trans-4,12-cis-trienoyl-CoA + acetyl-CoA in the mitochondria. MAR01276 (EC 2.3.1.16, 1.1.1.211), encoded by HADHA and HADHB and ACAA2. PMID 9862787, 11368003.
- 3(S),10(R)-OH-octadeca-6-trans-4,12-cis-trienoyl-CoA + H2O -> 3(S),10(R)-OH-octadeca-6-trans-4,12-cis-trienoate + CoA + H+ in the mitochondria. MAR01278 (EC 3.1.2.2), encoded by ACOT7 or ACOT2 or BAAT or ACOT4 or ACOT1 or ACOT6. PMID 11673457.
- 10,11-dihydro-LTB4-CoA + O2 -> 5(S),12(R)-dihydroxy-eicosa-2,8-trans-6,14-cis-tetraenoyl-CoA + H2O2 in the peroxisome. MAR01271 (EC 1.3.3.6), encoded by ACOX3 or ACOX1. PMID 11368003, 9862787.
- 5(S),12(R)-dihydroxy-eicosa-2,8-trans-6,14-cis-tetraenoyl-CoA + H2O -> 3(S),5(S),12(R)-trihydroxy-eicosa-8-trans-6,14-cis-trienoyl-CoA in the peroxisome. MAR01273 (EC 4.2.1.17), encoded by HADHA and EHHADH and ECI1 and ECI2. PMID 11368003, 9862787.
- 3(S),5(S),12(R)-trihydroxy-eicosa-8-trans-6,14-cis-trienoyl-CoA + NAD+ -> 3-oxo-5(S),12(R)-dihydroxy-eicosa-8-trans-6,14-cis-trienoyl-CoA + H+ + NADH in the peroxisome. MAR01275 (EC 1.1.1.35, 1.1.1.211), encoded by ACAA1 and EHHADH and HSD17B4. PMID 11368003, 9862787.
- 3-oxo-5(S),12(R)-dihydroxy-eicosa-8-trans-6,14-cis-trienoyl-CoA + CoA -> 3(S),10(R)-OH-octadeca-6-trans-4,12-cis-trienoyl-CoA + acetyl-CoA in the peroxisome. MAR01277 (EC 2.3.1.16), encoded by ACAA1 and MYO5B. PMID 9862787, 11368003.
- 3(S),10(R)-OH-octadeca-6-trans-4,12-cis-trienoyl-CoA + H2O -> 3(S),10(R)-OH-octadeca-6-trans-4,12-cis-trienoate + CoA + H+ in the peroxisome. MAR01279 (EC 3.1.2.2), encoded by ACOT7 or ACOT2 or BAAT or ACOT4 or ACOT1 or ACOT6. PMID 11673457.
- 10,11-dihydro-12-epi-LTB4 + NADP+ -> 10,11-dihydro-12-oxo-LTB4 + H+ + NADPH in the cytosol. MAR01280 (EC 1.1.1.184), encoded by DHRS4 or CBR1 or CBR3. Closed in the default model.
- 10,11-dihydro-12-epi-LTB4 + NADP+ -> 10,11-dihydro-12-oxo-LTB4 + H+ + NADPH in the mitochondria. MAR01281 (EC 1.1.1.184), encoded by DHRS4 or CBR1 or CBR3. Closed in the default model.
- 10,11-dihydro-12-epi-LTB4 -> 10,11-dihydro-LTB4 in the cytosol. MAR01285, no gene assigned. PMID 9862787, 8244977. Closed in the default model.
- H+ + leukotriene E4 + NADPH + O2 -> 20-hydroxy-LTE4 + H2O + NADP+ in the peroxisome. MAR01287 (EC 1.14.13.34), no gene assigned. PMID 12054595.
- 20-hydroxy-LTE4 + NAD+ -> 20-oxo-LTE4 + H+ + NADH in the peroxisome. MAR01288 (EC 1.1.1.1), encoded by ADHFE1 or ADH6 or ADH1A or ADH7 or ADH1B or ADH5 or ADH4 or ADH1C. PMID 12054595.
- 20-oxo-LTE4 + H2O + NAD+ -> 20-COOH-LTE4 + 2 H+ + NADH in the peroxisome. MAR01289 (EC 1.2.1.3), encoded by ALDH3A2 or ALDH2 or ALDH1B1 or ALDH9A1 or ALDH7A1. PMID 12054595.
- 20-COOH-LTE4-CoA + AMP + PPi <-> 20-COOH-LTE4 + ATP + CoA in the peroxisome. MAR01290 (EC 6.2.1.3), encoded by ACSL4 or ACSBG1 or ACSL3 or ACSBG2 or SLC27A2 or ACSL1 or ACSL6 or ACSL5 or MEIKIN. PMID 9784915.
- 20-COOH-LTE4-CoA + O2 -> (18E)-20-oxo-20-CoA-LTE4 + H2O2 in the peroxisome. MAR01291 (EC 1.3.3.6), encoded by ACOX3 or ACOX1. PMID 12054595.
- (18E)-20-oxo-20-CoA-LTE4 + H2O -> 18(R)-hydroxy-20-oxo-20-CoA-LTE4 in the peroxisome. MAR01292 (EC 4.2.1.17), encoded by HADHA and EHHADH and ECI1 and ECI2. PMID 12054595.
- 18(R)-hydroxy-20-oxo-20-CoA-LTE4 + NAD+ -> 20-COOH-18-oxo-LTE4-CoA + H+ + NADH in the peroxisome. MAR01293 (EC 1.1.1.35, 1.1.1.211), encoded by ACAA1 and EHHADH and HSD17B4. PMID 12054595, 12054595.
- 20-COOH-18-oxo-LTE4-CoA + CoA -> acetyl-CoA + omega-COOH-dinor-LTE4-CoA in the peroxisome. MAR01294 (EC 2.3.1.16), encoded by ACAA1 and MYO5B. PMID 12054595.
- 18-COOH-LTE4 + CoA + H+ <-> H2O + omega-COOH-dinor-LTE4-CoA in the peroxisome. MAR01295 (EC 3.1.2.2), encoded by ACOT7 or ACOT2 or BAAT or ACOT4 or ACOT1 or ACOT6. PMID 11673457.
- O2 + omega-COOH-dinor-LTE4-CoA -> 18-COOH-(16E)-dinor-LTE5-CoA + H2O2 in the peroxisome. MAR01296 (EC 1.3.3.6), encoded by ACAA1 or ACOX3 or ACOX1 or ACOX2. PMID 12054595.
- 18-COOH-(15E)-dinor-LTE4-CoA + NADP+ <-> 18-COOH-(16E)-dinor-LTE5-CoA + H+ + NADPH in the peroxisome. MAR01297 (EC 1.3.1.34), encoded by DECR1 or DECR2. PMID 12054595.
- 16e-18-oxo-18-CoA-dinor-LTE4 <-> 18-COOH-(15E)-dinor-LTE4-CoA in the peroxisome. MAR01298 (EC 5.3.3.8), encoded by HADHA and EHHADH and ECI1 and ECI2. PMID 12054595.
- 16e-18-oxo-18-CoA-dinor-LTE4 + H2O -> 16(S)-hydroxy-18-oxo-18-CoA-LTE4 in the peroxisome. MAR01299 (EC 4.2.1.17), encoded by HADHA and EHHADH and ECI1 and ECI2. PMID 12054595.
- 16(S)-hydroxy-18-oxo-18-CoA-LTE4 + NAD+ -> 16,18-oxo-18-CoA-dinor-LTE4 + H+ + NADH in the peroxisome. MAR01300 (EC 1.1.1.35, 1.1.1.211), encoded by ACAA1 and EHHADH and HSD17B4. PMID 12054595, 12054595.
- 16e-18-oxo-18-CoA-dinor-LTE4 + CoA + H2O -> acetyl-CoA + 5 H+ + omega-COOH-tetranor-LTE3-CoA in the peroxisome. MAR01301 (EC 2.3.1.16), encoded by ACAA1 and MYO5B.
- 3 H+ + O2 + omega-COOH-tetranor-LTE3-CoA -> (13E)-tetranor-16-oxo-16-CoA-LTE4 + H2O2 in the peroxisome. MAR01303 (EC 1.3.3.6), encoded by ACOX3 or ACOX1.
- (13E)-tetranor-16-oxo-16-CoA-LTE4 + H2O -> (13E)-tetranor-16-carboxy-LTE4 + CoA + H+ in the peroxisome. MAR01304 (EC 3.1.2.2), encoded by ACOT7 or ACOT2 or BAAT or ACOT4 or ACOT1 or ACOT6. PMID 11673457.